Pentose phosphate pathway in an organism or community that the file does not name
Subsystem of Model Exported from COBRA Toolbox (pauljensen/tigerpy), a genome-scale metabolic model of an organism or community that the file does not name. It holds 8 reactions and 9 genes.
The model file names no subsystems; reactions are grouped by the subsystem or pathway that their identifiers have in BiGG, VMH, KEGG or MetaCyc, so a group may be only a fragment of its pathway.

reaction | equation | compartment | EC | gene rule | PMID
R01057: D-Ribose 1,5-phosphomutase | Ribose 1-phosphate <-> ribose-5-phosphate | cytosol | 5.4.2.7 | SMU_1233 | -
R01049: ATP:D-ribose-5-phosphate pyrophosphotransferase | ATP + ribose-5-phosphate -> H+ + AMP + PRPP | cytosol | 2.7.6.1 | SMU_1050 and SMU_23 | -
R01056: D-Ribose-5-phosphate ketol-isomerase | D-Ribulose5-phosphate <-> ribose-5-phosphate | cytosol | 5.3.1.6 | SMU_1234 or SMU_2142 | -
R01641: Sedoheptulose-7-phosphate:D-glyceraldehyde-3-phosphate | Glyceraldehyde3-phosphate + Sedoheptulose7-phosphate <-> ribose-5-phosphate + D-Xylulose5-phosphate | cytosol | 2.2.1.1 | SMU_291 | -
R01529: D-Ribulose-5-phosphate 3-epimerase | D-Xylulose5-phosphate <-> D-Ribulose5-phosphate | cytosol | 5.1.3.1 | SMU_352 | -
R01066: 2-Deoxy-D-ribose-5-phosphate acetaldehyde-lyase | deoxyribose-5-phosphate <-> Acetaldehyde + Glyceraldehyde3-phosphate | cytosol | 4.1.2.4 | SMU_1123 | -
R08575: Sedoheptulose-7-phosphate:D-glyceraldehyde-3-phosphate | D-fructose-6-phosphate + D-Erythrose4-phosphate <-> Glyceraldehyde3-phosphate + Sedoheptulose7-phosphate | cytosol | 2.2.1.2 | SMU_494 | -
R02749: 2-Deoxy-D-ribose 1-phosphate 1,5-phosphomutase | deoxyribose-5-phosphate <-> deoxyribose-1-phosphate | cytosol | 5.4.2.7 | SMU_1233 | -

Genes: SMU_1050, SMU_23, SMU_1234, SMU_2142, SMU_1233, SMU_1123, SMU_352, SMU_291, SMU_494